De Novo Triacylglycerol Biosynthesis TG(16:0/16:0/20:3(8Z,11Z,14Z)) (SMP0065135, PW066145)

Organism: Mus musculus
Category: Metabolic

Summary:
A triglyceride (TG, triacylglycerol, TAG, or triacylglyceride) is an ester derived from glycerol and three fatty acids. Triglycerides are the main constituents of body fat in humans and other animals, as well as vegetable fat. They are also present in the blood to enable the bidirectional transference of adipose fat and blood glucose from the liver, and are a major component of human skin oils (Wikipedia). De novo biosynthesis of triglycerides is also known as the phosphatidic acid pathway, and it is mainly associated with the liver and adipose tissue. All membrane-localized enzymes are coloured dark green in the image. First, dihydroxyacetone phosphate (or glycerone phosphate) from glycolysis is used by the cytosolic enzyme glycerol-3-phosphate dehydrogenase [NAD(+)] to synthesize sn-glycerol 3-phosphate. Second, the mitochondrial outer membrane enzyme glycerol-3-phosphate acyltransferase esterifies an acyl-group to the sn-1 position of sn-glycerol 3-phosphate to form 1-acyl-sn-glycerol 3-phosphate (lysophosphatidic acid or LPA). The next three steps are localized to the endoplasmic reticulum membrane. The enzyme 1-acyl-sn-glycerol-3-phosphate acyltransferase converts LPA into phosphatidic acid (1,2-diacyl-sn-glycerol 3-phosphate) by esterifying an acyl-group to the sn-2 position of the glycerol backbone. Next, magnesium-dependent phosphatidate phosphatase catalyzes the conversion of phosphatidic acid into diacylglycerol. Last, the enzyme diacylglycerol O-acyltransferase synthesizes triacylglycerol from diacylglycerol and a fatty acyl-CoA.

Reactions and transport:
1. NADH + Dihydroxyacetone phosphate + Hydrogen Ion => NAD + Glycerol 3-phosphate; catalysed by Glycerol-3-phosphate dehydrogenase [NAD(+)], cytoplasmic (Gpd1)
2. Palmityl-CoA + Glycerol 3-phosphate => Coenzyme A + LPA(16:0/0:0); catalysed by Glycerol-3-phosphate acyltransferase 1, mitochondrial (Gpam)
3. Transport: LPA(16:0/0:0) [Mitochondrial Outer Membrane] => LPA(16:0/0:0) [Endoplasmic Reticulum Membrane]
4. Palmityl-CoA + LPA(16:0/0:0) => Coenzyme A + PA(16:0/16:0); catalysed by 1-acyl-sn-glycerol-3-phosphate acyltransferase beta (Agpat2)
5. Water + PA(16:0/16:0) => DG(16:0/16:0/0:0) + Phosphate; catalysed by Phosphatidate phosphatase LPIN1 (Lpin1)
6. Dihomo-gamma-Linolenoyl-CoA + DG(16:0/16:0/0:0) => Coenzyme A + TG(16:0/16:0/20:3(8Z,11Z,14Z)); catalysed by Diacylglycerol O-acyltransferase 1 (Dgat1)

Linked pathways:
Glycolysis via Dihydroxyacetone phosphate

Proteins:
Diacylglycerol O-acyltransferase 1 (Dgat1, Q9Z2A7); Glycerol-3-phosphate acyltransferase 1, mitochondrial (Gpam, Q61586); Phosphatidate phosphatase LPIN1 (Lpin1, Q91ZP3); 1-acyl-sn-glycerol-3-phosphate acyltransferase beta (Agpat2, Q8K3K7); Glycerol-3-phosphate dehydrogenase [NAD(+)], cytoplasmic (Gpd1, P13707)

Metabolites:
Coenzyme A; DG(16:0/16:0/0:0); Dihomo-gamma-Linolenoyl-CoA; Dihydroxyacetone phosphate; Glycerol 3-phosphate; Hydrogen Ion; LPA(16:0/0:0); NAD; NADH; PA(16:0/16:0); Palmityl-CoA; Phosphate; TG(16:0/16:0/20:3(8Z,11Z,14Z)); Water